Channel-type facilitator in an organism or community that the file does not name
Subsystem of SRR9205841.asm1 (Gibbons-Lab/2021_microbiome_course_data), a genome-scale metabolic model of an organism or community that the file does not name. It holds 3 reactions and 14 genes.
The model file names no subsystems; reactions are grouped by the subsystem or pathway that their identifiers have in BiGG, VMH, KEGG or MetaCyc, so a group may be only a fragment of its pathway.

reaction | equation | compartment | EC | gene rule | PMID
Potassium transport out via proton antiport | H+ [extracellular space] + Potassium [cytosol] -> H+ [cytosol] + Potassium [extracellular space] | several | - | k141_225_220 | -
Nitrite transport, extracellular | Nitrite [cytosol] <-> Nitrite [extracellular space] | several | - | k141_19_32 or k141_220_6 or k141_31_202 or k141_45_6 or k141_467_141 or (k141_19_32 and k141_480_55) | -
Cation Diffusion Facilitator (Cdf) Tcdb:2.A.4.2.3 | Zinc [extracellular space] -> Zinc [cytosol] | several | - | k141_0_20 or k141_443_79 or k141_539_4 or k141_541_51 or k141_6_30 or k141_76_60 or k141_91_13 | -

Genes: k141_225_220, k141_19_32, k141_220_6, k141_31_202, k141_45_6, k141_467_141, k141_480_55, k141_0_20, k141_443_79, k141_539_4, k141_541_51, k141_6_30, k141_76_60, k141_91_13